One subsystem of Model Exported from COBRA Toolbox (emilpaulitz/PCM), a genome-scale metabolic model of an organism or community that the file does not name: 4 reactions and 8 genes.

reaction | equation | compartment | EC | gene rule | PMID
CBP synthase | H2O, water + 2 Adenosine 5-triphosphate + Glutamine + Bicarbonate -> 2 Adenosine 5-diphosphate + Orthophosphate + Glutamate + 2 H+, proton + Carbamoyl phosphate | chloroplast | 6.3.5.5 | lcl_VAHF01000001.1_prot_TXG73923.1_2502 and At3g27740 | -
orotidine-5'-phosphate:diphosphate phospho-alpha-D-ribosyl-transferase | Diphosphate, Pyrophosphate + Orotidine 5'-phosphate <-> 2 H+, proton + 5-Phosphoribosyl 1-pyrophosphate + Orotate | chloroplast | 2.4.2.10 | Potri.003G198500 or Potri.001G026300 | -
carbamoyl-phosphate:L-aspartate carbamoyltransferase | Aspartate + Carbamoyl phosphate -> Orthophosphate + H+, proton + N-Carbamoyl-L-aspartate | chloroplast | 2.1.3.2 | EZV62_004069 or lcl_VAHF01000002.1_prot_TXG69131.1_988 or lcl_VAHF01000002.1_prot_TXG69133.1_990 or lcl_VAHF01000002.1_prot_TXG69134.1_991 | -
orotidine-5'-phosphate carboxy-lyase (UMP-forming) | Orotidine 5'-phosphate -> CO2, carbon dioxide + 2 H+, proton + Uridine 5-phosphate | chloroplast | 4.1.1.23 | Potri.003G198500 or Potri.001G026300 | -

Subsystem: MetaCyc:UMP biosynthesis I